One subsystem of AGORA 1.03 Bifidobacterium thermophilum RBL67, a genome-scale metabolic model of Bifidobacterium thermophilum RBL67: 12 reactions and 18 genes.

- D-Erythrose 4-phosphate + Water + Phosphoenolpyruvate => 2-Dehydro-3-deoxy-D-arabino-heptonate 7-phosphate + hydrogenphosphate in the cytosol. 3-deoxy-D-arabino-heptulosonate 7-phosphate synthetase (EC 2.5.1.54), encoded by unknown gene and (g.31452.CDS.1763 or g.31452.CDS.1480) and unknown gene.
- 2-Dehydro-3-deoxy-D-arabino-heptonate 7-phosphate => 3-Dehydroquinate + hydrogenphosphate in the cytosol. 3-dehydroquinate synthase (EC 4.2.3.4), encoded by g.31452.CDS.681.
- 3-Dehydroquinate => 3-Dehydroshikimate + Water in the cytosol. 3-dehydroquinate dehydratase, irreversible (EC 4.2.1.10), encoded by g.31452.CDS.519.
- 3-Dehydroshikimate + proton + Nicotinamide adenine dinucleotide phosphate - reduced <=> Nicotinamide adenine dinucleotide phosphate + Shikimate in the cytosol. shikimate dehydrogenase (EC 1.1.1.25, 1.1.1.282), encoded by g.31452.CDS.1559.
- ATP + Shikimate => ADP + proton + Shikimate 5-phosphate in the cytosol. shikimate kinase (EC 2.7.1.71), encoded by 1254439.12.peg.958.
- Phosphoenolpyruvate + Shikimate 5-phosphate <=> 5-O-(1-Carboxyvinyl)-3-phosphoshikimate + hydrogenphosphate in the cytosol. 3-phosphoshikimate 1-carboxyvinyltransferase (EC 2.5.1.19), encoded by 1254439.12.peg.888.
- 5-O-(1-Carboxyvinyl)-3-phosphoshikimate => chorismate + hydrogenphosphate in the cytosol. chorismate synthase (EC 4.2.3.5), encoded by 1254439.12.peg.957.
- chorismate => Prephenate in the cytosol. chorismate mutase (EC 5.4.99.5), encoded by 1254439.12.peg.1570.
- L-Arogenate + Oxaloacetate <=> L-aspartate(1-) + Prephenate in the cytosol. L-arogenate:2-oxoglutarate aminotransferase, encoded by 1254439.12.peg.1064 or 1254439.12.peg.1462 or 1254439.12.peg.1521 or 1254439.12.peg.340 or 1254439.12.peg.526 or 1254439.12.peg.588 or 1254439.12.peg.66.
- proton + Prephenate => carbon dioxide + Water + keto-phenylpyruvate in the cytosol. prephenate dehydratase (EC 4.2.1.51, 4.2.1.91), encoded by 1254439.12.peg.681.
- 2-Oxoglutarate + L-phenylalanine <=> L-glutamate(1-) + keto-phenylpyruvate in the cytosol. Phenylalanine Transaminase (EC 2.6.1.1, 2.6.1.5, 2.6.1.57), encoded by 1254439.12.peg.588 or 1254439.12.peg.1462.
- proton + L-phenylalanine => carbon dioxide + 2-phenylethanaminium in the cytosol. L-Phenylalanine Carboxy-Lyase (EC 4.1.1.28, 4.1.1.53), encoded by g.31452.CDS.128.

Subsystem: Phenylalanine metabolism